One subsystem of 28080.85 (emmamglass/PATHGENN), a genome-scale metabolic model of Campylobacter upsaliensis: 12 reactions and 12 genes.
The model file names no subsystems; reactions are grouped by the subsystem or pathway that their identifiers have in BiGG, VMH, KEGG or MetaCyc, so a group may be only a fragment of its pathway.
The model names genes by KEGG entries, such as bpum:BW16_04740. These are probably homologs, not this organism's own genes.

- Nicotinamide ribonucleotide + H2O <=> N-Ribosylnicotinamide + Phosphate in the cytosol. Nicotinamide ribonucleotide phosphohydrolase (EC 3.1.3.5), encoded by bpum:BW16_04740 or cux:CUP3940_0523.
- Phosphate + N-Ribosylnicotinamide <=> H+ + Nicotinamide + Ribose 1-phosphate in the cytosol. N-Ribosylnicotinamide:orthophosphate ribosyltransferase (EC 2.4.2.1), encoded by myt:MYE_03645.
- Nicotinamide + H2O <=> NH3 + Niacin in the cytosol. Nicotinamidase (EC 3.5.1.19, 3.5.1.4), encoded by cpel:CPEL_0209.
- PPi + Nicotinate ribonucleotide <=> PRPP + Niacin in the cytosol. Nicotinate Phosphoribosyltransferase (EC 2.4.2.11), encoded by aaxa:NCTC10138_01451 or cux:CUP3940_0146.
- Nicotinate D-ribonucleoside + Phosphate <=> H+ + Niacin + Ribose 1-phosphate in the cytosol. Nicotinate D-ribonucleoside:orthophosphate ribosyltransferase (EC 2.4.2.1), encoded by myt:MYE_03645.
- ATP + Nicotinamide ribonucleotide <=> NAD + PPi in the cytosol. Atp:Nicotinamide-Nucleotide Adenylyltransferase, Nucleus (EC 2.7.7.1, 2.7.7.18), encoded by cux:CUP3940_1516 or chyo:CHH_0329.
- Glycerone-phosphate + Iminoaspartate => Quinolinate + 2 H2O + Phosphate + H+ in the cytosol. Quinolinate Synthase (EC 2.5.1.72), encoded by saga:M5M_19155.
- H2O + Nicotinamide ribonucleotide <=> NH3 + Nicotinate ribonucleotide in the cytosol. Nicotinamide-D-ribonucleotide amidohydrolase (EC 3.5.1.42), encoded by cux:CUP3940_0433.
- Nicotinate ribonucleotide + H2O => Nicotinate D-ribonucleoside + Phosphate in the cytosol. Nicotinate D-ribonucleotide phosphohydrolase (EC 3.1.3.5), encoded by bpum:BW16_04740 or cux:CUP3940_0523.
- ATP + Nicotinate ribonucleotide => Deamido-NAD + PPi in the cytosol. Atp:Nicotinamide-Nucleotide Adenylyltransferase, Nucleus (EC 2.7.7.1, 2.7.7.18), encoded by cux:CUP3940_1516 or chyo:CHH_0329.
- ATP + NH3 + Deamido-NAD => NAD + PPi + AMP + 2 H+ in the cytosol. Nad(+) Synthetase (EC 6.3.1.5, 6.3.5.1), encoded by cux:CUP3940_0498.
- ATP + NAD <=> NADP + ADP + H+ in the cytosol. Rxnbwi-19.X (EC 2.7.1.23), encoded by cux:CUP3940_0842.

Subsystem: Nicotinate and nicotinamide metabolism